EMBL GEMs Ruminococcus bromii YE282: Folate Metabolism
Organism: Ruminococcus bromii YE282
10 reactions and 5 genes.
The model file names no subsystems; reactions are grouped by the subsystem or pathway that their identifiers have in BiGG, VMH, KEGG or MetaCyc, so a group may be only a fragment of its pathway.

reaction | equation | compartment | EC | gene rule | PMID
Formate-tetrahydrofolate ligase | ATP + Formate + 5,6,7,8-Tetrahydrofolate → 10-Formyltetrahydrofolate + ADP + Phosphate | cytosol | 6.3.4.3 | WP_092974477.1 | -
Methenyltetrahydrofolate cyclohydrolase | H2O + 5,10-Methenyltetrahydrofolate ⇌ 10-Formyltetrahydrofolate + H+ | cytosol | 3.5.4.9 | WP_092974477.1 or WP_092978823.1 | -
Glycolaldehyde dehydrogenase | Glycolaldehyde + H2O + NAD+ → Glycolate + 2 H+ + NADH | cytosol | 1.2.1.21 | - | -
Methylenetetrahydrofolate dehydrogenase (NADP) | 5,10-Methylenetetrahydrofolate + NADP+ ⇌ 5,10-Methenyltetrahydrofolate + NADPH | cytosol | 1.5.1.5 | WP_092978823.1 | -
Tetrahydrofolate aminomethyltransferase | H2O + 5,10-Methenyltetrahydrofolate → 5-Formyltetrahydrofolate + H+ | cytosol | 2.1.2.10 | WP_092977729.1 | -
5 formethyltetrahydrofolate cyclo ligase | 5-Formyltetrahydrofolate + ATP → ADP + 5,10-Methenyltetrahydrofolate + Phosphate | cytosol | 6.3.3.2 | WP_092974953.1 | -
Methylenetetrahydrofolate dehydrogenase  NAD | 5,10-Methylenetetrahydrofolate + NAD+ → 5,10-Methenyltetrahydrofolate + NADH | cytosol | 1.5.1.15 | WP_092978823.1 | -
5,10-methylenetetrahydrofolate reductase (NADH) | 2 H+ + 5,10-Methylenetetrahydrofolate + NADH → 5-Methyltetrahydrofolate + NAD+ | cytosol | 1.5.1.20 | WP_092976283.1 | -
5,10-methylenetetrahydrofolate reductase (NADH) | H+ + 5,10-Methylenetetrahydrofolate + NADH → 5-Methyltetrahydrofolate + NAD+ | cytosol | 1.5.1.20 | WP_092976283.1 | -
5 10 methylenetetrahydrofolatereductase  NADPH | 2 H+ + 5,10-Methylenetetrahydrofolate + NADPH → 5-Methyltetrahydrofolate + NADP+ | cytosol | 1.5.1.20 | WP_092976283.1 | -

Genes: WP_092974953.1, WP_092974477.1, WP_092978823.1, WP_092976283.1, WP_092977729.1